Result_A_niger_iMA871 (ankueken/SCC): Tryptophan degradation
Organism: an organism or community that the file does not name
6 reactions and 6 genes.

- Oxygen + L-Tryptophan => L-Formylkynurenine. Indoleamine 2,3-dioxygenases, Tryptophan 2,3-dioxygenase, encoded by g45277.
- H2O + L-Formylkynurenine => L-Kynurenine + Formate. Kynurenine formamidase (formamidase), encoded by g180458.
- H2O + L-Kynurenine => Anthranilate + L-Alanine. Kynureninase, encoded by g45278 or g210508.
- Anthranilate + NADPH + Oxygen => NH3 + NADP(+) + 2,3-dihydroxybenzoate. anthranilate 3-monooxygenase (deaminating), no gene assigned.
- NH3 + NADP(+) + 2,3-dihydroxybenzoate => Anthranilate + NADPH + Oxygen. anthranilate 3-monooxygenase (deaminating), no gene assigned.
- 2,3-dihydroxybenzoate => Catechol + CO2. 2,3-Dihydroxybenzoate carboxylyase (dhbD), encoded by g209864 or g36964.